One subsystem of GCA_000828055.2 (dienerlab/2026_strain_course), a genome-scale metabolic model of an organism or community that the file does not name: 5 reactions and 5 genes.

1. glutamine racemase, EC 5.1.1.10, 5.1.1.1
   L-Glutamine <-> D-Glutamine  (cytosol)
   Genes: CP010523_2_1877 or CP010523_2_2741 or CP010523_2_4800 or CP010523_2_700 or CP010523_2_857
   KEGG R00579; MetaNetX MNXR106589

2. serine racemase, EC 5.1.1.10, 5.1.1.1
   L-Serine <-> D-Serine  (cytosol)
   Genes: CP010523_2_1877 or CP010523_2_2741 or CP010523_2_4800 or CP010523_2_700 or CP010523_2_857
   KEGG R00589; MetaNetX MNXR104348

3. ornithine racemase, EC 5.1.1.10, 5.1.1.1
   Ornithine <-> D-Ornithine  (cytosol)
   Genes: CP010523_2_1877 or CP010523_2_2741 or CP010523_2_4800 or CP010523_2_700 or CP010523_2_857
   KEGG R00672; MetaNetX MNXR106636

4. 2-Amino-3-mercaptopropionic acid racemase, EC 5.1.1.10, 5.1.1.1
   L-Cysteine <-> D-Cysteine  (cytosol)
   Genes: CP010523_2_1877 or CP010523_2_2741 or CP010523_2_4800 or CP010523_2_700 or CP010523_2_857
   KEGG R00903; MetaNetX MNXR106740

5. amino-acid racemase, EC 5.1.1.10, 5.1.1.1
   L-Amino acid <-> D-Amino acid  (cytosol)
   Genes: CP010523_2_1877 or CP010523_2_2741 or CP010523_2_4800 or CP010523_2_700 or CP010523_2_857
   KEGG R01265; MetaNetX MNXR106895

Subsystem: staphylopine biosynthesis